One subsystem of 1316410.3 (emmamglass/PATHGENN), a genome-scale metabolic model of Streptococcus sp. HSISS1: 35 reactions and 13 genes.
The model file names no subsystems; reactions are grouped by the subsystem or pathway that their identifiers have in BiGG, VMH, KEGG or MetaCyc, so a group may be only a fragment of its pathway.
Gene identifiers with a prefix, such as ssah:HSISS4_00318, appear to be sequence matches in KEGG and can belong to other species.

1. ACCOACr, EC 6.4.1.2
   H2CO3 + ATP + Acetyl-CoA => Malonyl-CoA + ADP + Phosphate + H+  (cytosol)
   Genes: ssah:HSISS4_00318 or ssah:HSISS4_00317 or ssah:HSISS4_00314 or strs:SSAL8618_02165 or ssr:SALIVB_0396

2. FabD, EC 2.3.1.39, 2.3.1.85, 2.3.1.86
   H+ + Malonyl-CoA + ACP <=> CoA + Malonyl-acyl-carrierprotein-  (cytosol)
   Genes: ssah:HSISS4_00311

3. 3-oxo-hexanoyl-[acyl-carrier protein] synthase, EC 2.3.1.179, 2.3.1.180, 2.3.1.41
   Butyryl-ACP + Malonyl-acyl-carrierprotein- <=> CO2 + 3-Oxohexanoyl-[acp] + ACP  (cytosol)
   Genes: ssr:SALIVB_0391

4. 3-Hydroxyhexanoyl-[Acyl-Carrier Protein] Reductase, EC 1.1.1.100, 2.3.1.85, 2.3.1.86
   D-3-Hydroxyhexanoyl-[acp] + NADP <=> 3-Oxohexanoyl-[acp] + NADPH  (cytosol)
   Genes: mro:MROS_1987 or ssah:HSISS4_00312

5. Fatty-Acyl-Acp Hydrolase (N-C8:0), EC 3.1.2.-, 3.1.2.14
   Octanoyl-ACP + H2O <=> octanoate + ACP + H+  (cytosol)
   Genes: ssah:HSISS4_00729

6. Fatty-Acyl-Acp Hydrolase (N-C10:0), EC 3.1.2.-, 3.1.2.14
   Decanoyl-ACP + H2O <=> Decanoate + H+ + ACP  (cytosol)
   Genes: ssah:HSISS4_00729

7. 3.1.2.21-RXN, EC 3.1.2.14
   Dodecanoyl-ACP + H2O <=> ddca + H+ + ACP  (cytosol)
   Genes: ssah:HSISS4_00729

8. 3-oxoacyl-[acyl-carrier-protein] synthase, EC 2.3.1.179, 2.3.1.180, 2.3.1.41
   Myristoyl-ACP + Malonyl-acyl-carrierprotein- <=> CO2 + 3-oxohexadecanoyl-acp + ACP  (cytosol)
   Genes: ssr:SALIVB_0391

9. (3R)-3-Hydroxypalmitoyl-[acyl-carrier-protein]:NADP+ oxidoreductase, EC 1.1.1.100, 2.3.1.85, 2.3.1.86
   R-3-hydroxypalmitoyl-acyl-carrierprotein- + NADP + 2 H+ <=> 3-oxohexadecanoyl-acp + NADPH  (cytosol)
   Genes: mro:MROS_1987 or ssah:HSISS4_00312

10. 3-oxo-decanoyl-[acyl-carrier protein] synthase, EC 2.3.1.179, 2.3.1.180, 2.3.1.41
   Octanoyl-ACP + Malonyl-acyl-carrierprotein- <=> CO2 + 3-oxodecanoyl-acp + ACP  (cytosol)
   Genes: ssr:SALIVB_0391

11. (3R)-3-Hydroxydecanoyl-[acyl-carrier-protein]:NADP+ oxidoreductase, EC 1.1.1.100, 2.3.1.85, 2.3.1.86
   (R)-3-Hydroxydecanoyl-[acyl-carrier protein] + NADP <=> 3-oxodecanoyl-acp + NADPH + H+  (cytosol)
   Genes: mro:MROS_1987 or ssah:HSISS4_00312

12. Beta-Ketoacyl-Acp Synthetase, EC 2.3.1.179, 2.3.1.180, 2.3.1.41
   Dodecanoyl-ACP + Malonyl-acyl-carrierprotein- <=> CO2 + 3-oxotetradecanoyl-acp + ACP  (cytosol)
   Genes: ssr:SALIVB_0391

13. 3-Oxo-Meristoyl-[Acyl-Carrier Protein] Reductase, EC 1.1.1.100, 2.3.1.85, 2.3.1.86
   HMA + NADP <=> 3-oxotetradecanoyl-acp + NADPH  (cytosol)
   Genes: mro:MROS_1987 or ssah:HSISS4_00312

14. 3-oxo-octanoyl-[acyl-carrier protein] synthase, EC 2.3.1.179, 2.3.1.180, 2.3.1.41
   Hexanoyl-ACP + H+ + Malonyl-acyl-carrierprotein- <=> CO2 + 3-oxooctanoyl-acp + ACP  (cytosol)
   Genes: ssr:SALIVB_0391

15. (3R)-3-Hydroxyoctanoyl-[acyl-carrier-protein]:NADP+ oxidoreductase, EC 1.1.1.100, 2.3.1.85, 2.3.1.86
   (R)-3-Hydroxyoctanoyl-[acyl-carrier protein] + NADP <=> 3-oxooctanoyl-acp + NADPH + H+  (cytosol)
   Genes: mro:MROS_1987 or ssah:HSISS4_00312

16. Acetoacetyl-[Acyl-Carrier Protein] Synthase, EC 2.3.1.179, 2.3.1.180, 2.3.1.41
   Acetyl-ACP + Malonyl-acyl-carrierprotein- <=> CO2 + Acetoacetyl-ACP + ACP  (cytosol)
   Genes: ssr:SALIVB_0391

17. (3R)-3-Hydroxybutanoyl-[acyl-carrier protein]:NADP+ oxidoreductase, EC 1.1.1.100, 2.3.1.85, 2.3.1.86
   (R)-3-Hydroxybutanoyl-[acyl-carrier protein] + NADP <=> Acetoacetyl-ACP + NADPH  (cytosol)
   Genes: mro:MROS_1987 or ssah:HSISS4_00312

18. 3-oxo-dodecanoyl-[acyl-carrier protein] synthase, EC 2.3.1.179, 2.3.1.180, 2.3.1.41
   Decanoyl-ACP + Malonyl-acyl-carrierprotein- <=> CO2 + 3-oxododecanoyl-acp + ACP  (cytosol)
   Genes: ssr:SALIVB_0391

19. 3-Oxo-Dodecanoyl-[Acyl-Carrier Protein] Reductase, EC 1.1.1.100, 2.3.1.85, 2.3.1.86
   D-3-Hydroxydodecanoyl-[acp] + NADP <=> 3-oxododecanoyl-acp + NADPH  (cytosol)
   Genes: mro:MROS_1987 or ssah:HSISS4_00312

20. 3-Oxoacyl-[Acyl-Carrier-Protein] Synthase Homolog, EC 2.3.1.-, 2.3.1.179, 2.3.1.41
   hexadecanoyl-acp + H+ + Malonyl-acyl-carrierprotein- <=> 3-Oxostearoyl-[acp] + CO2 + ACP  (cytosol)
   Genes: ssr:SALIVB_0391

21. Fatty-Acid Synthase, EC 2.3.1.85, 2.3.1.86, 4.2.1.58
   (R)-3-Hydroxyoctanoyl-[acyl-carrier protein] <=> (2E)-Octenoyl-[acp] + H2O  (cytosol)
   Genes: stc:str0390

22. Trans Oct-2-Enoyl-[Acp] Reductase, EC 1.3.1.9, 2.3.1.86
   NAD + Octanoyl-ACP <=> NADH + H+ + (2E)-Octenoyl-[acp]  (cytosol)
   Genes: ssah:HSISS4_00310

23. Fatty-Acid Synthase, EC 2.3.1.85, 2.3.1.86, 4.2.1.58
   D-3-Hydroxyhexanoyl-[acp] <=> (2E)-Hexenoyl-[acp] + H2O  (cytosol)
   Genes: stc:str0390

24. Trans Hex-2-Enoyl-[Acp]-Reductase, EC 1.3.1.9, 2.3.1.86
   NAD + Hexanoyl-ACP <=> NADH + H+ + (2E)-Hexenoyl-[acp]  (cytosol)
   Genes: ssah:HSISS4_00310

25. Fatty-Acid Synthase, EC 2.3.1.85, 2.3.1.86, 4.2.1.58
   (R)-3-Hydroxydecanoyl-[acyl-carrier protein] <=> (2E)-Decenoyl-[acp] + H2O + H+  (cytosol)
   Genes: stc:str0390

26. 2enoyl-acp reductase (c10:0), EC 1.3.1.9, 2.3.1.86
   NAD + Decanoyl-ACP <=> NADH + 2 H+ + (2E)-Decenoyl-[acp]  (cytosol)
   Genes: ssah:HSISS4_00310

27. decenoyl-[acyl-carrier-protein] delta2-trans-delta3-cis-isomerase, EC 5.3.3.14
   (2E)-Decenoyl-[acp] <=> cis-3-Decenoyl-[acyl-carrier protein]  (cytosol)
   Genes: ssr:SALIVB_0384

28. Crotonoyl-[Acyl-Carrier-Protein] Hydratase, EC 4.2.1.58
   (R)-3-Hydroxybutanoyl-[acyl-carrier protein] <=> But-2-enoyl-[acyl-carrier protein] + H2O  (cytosol)
   Genes: stc:str0390

29. 2enoyl-acp reductase (c4:0), EC 1.3.1.9, 2.3.1.86
   NAD + Butyryl-ACP <=> NADH + 2 H+ + But-2-enoyl-[acyl-carrier protein]  (cytosol)
   Genes: ssah:HSISS4_00310

30. Fatty-Acid Synthase, EC 2.3.1.85, 2.3.1.86, 4.2.1.58
   D-3-Hydroxydodecanoyl-[acp] <=> (2E)-Dodecenoyl-[acp] + H2O  (cytosol)
   Genes: stc:str0390

31. Trans Dodec-2-Enoyl-[Acp] Reductase, EC 1.3.1.9, 2.3.1.86
   NAD + Dodecanoyl-ACP <=> NADH + 2 H+ + (2E)-Dodecenoyl-[acp]  (cytosol)
   Genes: ssah:HSISS4_00310

32. Fatty-Acid Synthase, EC 2.3.1.85, 2.3.1.86, 4.2.1.59
   HMA <=> (2E)-Tetradecenoyl-[acp] + H2O  (cytosol)
   Genes: stc:str0390

33. C-acyltransferase(decarboxylating, oxoacyl- and enoyl-reducing), EC 1.3.1.9, 2.3.1.86
   NAD + Myristoyl-ACP <=> NADH + 2 H+ + (2E)-Tetradecenoyl-[acp]  (cytosol)
   Genes: ssah:HSISS4_00310

34. Fatty-Acid Synthase, EC 2.3.1.85, 2.3.1.86, 4.2.1.61
   2 H+ + R-3-hydroxypalmitoyl-acyl-carrierprotein- <=> (2E)-Hexadecenoyl-[acp] + H2O  (cytosol)
   Genes: stc:str0390

35. 2enoyl-acp reductase (c16:0), EC 1.3.1.9, 2.3.1.86
   NAD + hexadecanoyl-acp <=> NADH + H+ + (2E)-Hexadecenoyl-[acp]  (cytosol)
   Genes: ssah:HSISS4_00310

Genes: ssah:HSISS4_00318, ssah:HSISS4_00317, ssah:HSISS4_00314, strs:SSAL8618_02165, ssr:SALIVB_0396, mro:MROS_1987, ssah:HSISS4_00312, ssah:HSISS4_00729, ssr:SALIVB_0391, stc:str0390, ssah:HSISS4_00310, ssr:SALIVB_0384, ssah:HSISS4_00311

Subsystem: Fatty acid biosynthesis